bile acids deconjugation in an organism or community that the file does not name
Subsystem of CAG-269_sp904419495 (ParkinsonLab/Chicken_microbiome), a genome-scale metabolic model of an organism or community that the file does not name. It holds 6 reactions and 1 gene.

reaction | equation | compartment | EC | gene rule | PMID
rxn02015_c0: Taurocholate amidohydrolase | H2O + Taurocholate → Taurine + Cholate | extracellular space | 3.5.1.74 | k141_604_339_1304 | -
rxn02795_c0: Glycochenodeoxycholate amidohydrolase | H2O + Glycochenodeoxycholate → Glycine + Chenodiol | extracellular space | 3.5.1.24 | k141_604_339_1304 | -
rxn02796_c0: chenodeoxycholoyltaurine amidohydrolase | H2O + Taurochenodeoxycholate → Taurine + Chenodiol | extracellular space | 3.5.1.74 | k141_604_339_1304 | -
rxn03094_c0: Glycodeoxycholate amidohydrolase | H2O + Glycodeoxycholate ⇌ Glycine + Deoxycholate | cytosol | 3.5.1.24 | k141_604_339_1304 | -
rxn03095_c0: Taurodeoxycholate amidohydrolase | H2O + Taurodeoxycholate ⇌ Deoxycholate + Taurine | cytosol | 3.5.1.24 | k141_604_339_1304 | -
rxn04068_c0: Glycocholate amidohydrolase | H2O + Glycocholate → Cholate + Glycine | extracellular space | 3.5.1.24 | k141_604_339_1304 | -